# Aminobenzoate degradation - Streptococcus agalactiae GD201008-001 (serotype Ia)
KEGG pathway sgc00627
Organism: Streptococcus agalactiae GD201008-001 (serotype Ia) (Prokaryotes > Bacteria > Bacilli > Streptococcus)
Genes are placed on KEGG's reference pathway by orthology. The organism may not use every step.
Class: Metabolism > Xenobiotics biodegradation and metabolism

[Reactions]
Benzoyl phosphate => Benzoate. Benzoyl phosphate + H2O <=> Benzoate + Orthophosphate (R01421, EC 3.6.1.7). Catalysed by acylphosphatase: acyP (A964_1513).
Benzamide => Benzoate. Benzamide + H2O <=> Benzoate + Ammonia (R05590, EC 3.5.1.4). Catalysed by amidase: A964_1386, amiE (A964_1517).
